One subsystem of SR_LR_Cellulose (itsamit/BovineGut), a genome-scale metabolic model of an organism or community that the file does not name: 10 reactions and 10 genes.
The model file names no subsystems; reactions are grouped by the subsystem or pathway that their identifiers have in BiGG, VMH, KEGG or MetaCyc, so a group may be only a fragment of its pathway.

1. N-Acetyl-beta-alanine amidohydrolase, EC 3.5.1.21
   N-Acetyl-beta-alanine + H2O ⇌ beta-Alanine + Acetate  (c0sr)
   Genes: fig|6666666.1104745.peg.1446

2. beta alanine 2 oxoglutarate aminotransferase, EC 2.6.1.19, 2.6.1.55
   2-Oxoglutarate + beta-Alanine ⇌ L-Glutamate + 3-Oxopropanoate  (c0sr)
   Genes: fig|6666666.1104745.peg.1816

3. Pantoate beta alanine ligase AMP forming, EC 6.3.2.1
   ATP + beta-Alanine + Pantoate ⇌ PPi + AMP + 2 H+ + PAN  (c0sr)
   Genes: fig|6666666.1104745.peg.1853

4. 3-Hydroxypropionyl-CoA hydro-lyase, EC 4.2.1.116, 4.2.1.17
   3-Hydroxypropanoyl-CoA ⇌ Acrylyl-CoA + H2O  (c0sr)
   Genes: fig|6666666.1104745.peg.365

5. beta alanyl CoA ammonia lyase acryloyl CoA forming, EC 4.3.1.6
   beta-Alanyl-CoA ⇌ NH3 + Acrylyl-CoA  (c0sr)
   Genes: fig|6666666.1104745.peg.2880

6. L aspartate 1 carboxy lyase beta alanine forming, EC 4.1.1.11, 4.1.1.15
   L-Aspartate + H+ → CO2 + beta-Alanine  (c0sr)
   Genes: fig|6666666.1104745.peg.1854 or fig|6666666.1104745.peg.1553 or fig|6666666.1104745.peg.694

7. N-Acetyl-beta-alanine amidohydrolase, EC 3.5.1.21
   N-Acetyl-beta-alanine + H2O ⇌ beta-Alanine + Acetate  (c0lr)
   Genes: fig|6666666.1104740.peg.483

8. (R)-Pantoate:beta-alanine ligase (AMP-forming), EC 6.3.2.1
   Pantoate + ATP + beta-Alanine → PPi + AMP + 2 H+ + PAN  (c0lr)

9. beta alanyl CoA ammonia lyase acryloyl CoA forming, EC 4.3.1.6
   beta-Alanyl-CoA ⇌ Acrylyl-CoA + NH3  (c0lr)
   Genes: fig|6666666.1104740.peg.2129

10. L-aspartate 1-carboxy-lyase (beta-alanine-forming), EC 4.1.1.11, 4.1.1.15
   L-Aspartate + H+ → CO2 + beta-Alanine  (c0lr)

Subsystem: beta-Alanine metabolism